One subsystem of SRR9221957.asm1 (Gibbons-Lab/2021_microbiome_course_data), a genome-scale metabolic model of an organism or community that the file does not name: 179 reactions and 160 genes (part 1 of 2).
The model file names no subsystems; reactions are grouped by the subsystem or pathway that their identifiers have in BiGG, VMH, KEGG or MetaCyc, so a group may be only a fragment of its pathway.

1. 2  hydroxymethyl phenol transport inout via proton symport
   2 Hydroxymethyl phenol [extracellular space] + H+ [extracellular space] <-> 2 Hydroxymethyl phenol [cytosol] + H+ [cytosol]

2. 2 Phosphoglycolate transport inout via proton symport
   2-Phosphoglycolate [extracellular space] + H+ [extracellular space] <-> 2-Phosphoglycolate [cytosol] + H+ [cytosol]

3. 3  CMP transport in via proton symport
   3 CMP [extracellular space] + H+ [extracellular space] -> 3 CMP [cytosol] + H+ [cytosol]

4. 3 methylbutanoic acid transport H symport
   3 methylbutanoic acid [cytosol] + H+ [cytosol] <-> 3 methylbutanoic acid [extracellular space] + H+ [extracellular space]

5. 3  UMP transport in via proton symport
   3 UMP [extracellular space] + H+ [extracellular space] -> 3 UMP [cytosol] + H+ [cytosol]

6. MNXR68734
   4-Hydroxy-benzyl alcohol [extracellular space] <-> 4-Hydroxy-benzyl alcohol [cytosol]

7. Trans-4-Hydroxy-L-proline transport (transport mechanism unknown - evidence from biolog data)
   Trans 4 Hydroxy L proline [extracellular space] <-> Trans 4 Hydroxy L proline [cytosol]

8. N-Acetyl-D-glucosamine transport via PEP:Pyr PTS
   N-Acetyl-D-glucosamine [extracellular space] + Phosphoenolpyruvate [cytosol] -> N-Acetyl-D-glucosamine 6-phosphate [cytosol] + Pyruvate [cytosol]
   Genes: k79_30_20 or (k79_130_21 and k79_130_22) or (k79_130_21 and k79_130_22 and k79_24_57) or (k79_130_19 and k79_130_21 and k79_130_22 and k79_24_57)

9. Galactose transport via PTS
   D-Galactose [extracellular space] + Phosphoenolpyruvate [cytosol] <-> D-Galactose 6-phosphate [cytosol] + Pyruvate [cytosol]
   Genes: k79_120_2 and k79_130_21 and k79_130_22

10. Lactose transport via PEP:Pyr PTS
   Lactose [extracellular space] + Phosphoenolpyruvate [cytosol] <-> Lactose-6-phosphate [cytosol] + Pyruvate [cytosol]
   Genes: k79_120_2

11. Adenosine transport in via proton symport
   Adenosine [extracellular space] + H+ [extracellular space] -> Adenosine [cytosol] + H+ [cytosol]
   Genes: k79_24_21

12. L-alanine transport via ABC system
   L-Alanine [extracellular space] + ATP [cytosol] + H2O [cytosol] -> ADP [cytosol] + L-Alanine [cytosol] + H+ [cytosol] + Phosphate [cytosol]
   Genes: k79_129_3 or k79_150_10 or k79_35_6 or k79_43_9 or (k79_102_33 and k79_90_26)

13. Arbutin transport via PEPPyr PTS
   Arbutin [extracellular space] + Phosphoenolpyruvate [cytosol] -> Arbutin 6-phosphate [cytosol] + Pyruvate [cytosol]
   Genes: (k79_130_20 and k79_130_22) or (k79_130_21 and k79_130_22) or (k79_130_21 and k79_130_22 and k79_30_20)

14. L-arabinose transport via ABC system, EC 3.6.3.17
   L-Arabinose [extracellular space] + ATP [cytosol] + H2O [cytosol] -> ADP [cytosol] + L-Arabinose [cytosol] + H+ [cytosol] + Phosphate [cytosol]
   Genes: k79_153_5 and k79_156_33

15. L-arabinose transport via proton symport
   L-Arabinose [extracellular space] + H+ [extracellular space] -> L-Arabinose [cytosol] + H+ [cytosol]
   Genes: k79_156_38 or k79_56_41

16. L-ascorbate transport via PEP:Pyr PTS
   L-Ascorbate [extracellular space] + Phosphoenolpyruvate [cytosol] -> L-ascorbate-6-phosphate [cytosol] + Pyruvate [cytosol]
   Genes: k79_130_21 and k79_130_22

17. L-aspartate transport via ABC system, EC 3.6.3.21
   L-Aspartate [extracellular space] + ATP [cytosol] + H2O [cytosol] -> ADP [cytosol] + L-Aspartate [cytosol] + H+ [cytosol] + Phosphate [cytosol]
   Genes: k79_129_3 or k79_150_10 or k79_35_6 or k79_43_9 or (k79_35_5 and k79_35_6) or (k79_132_20 and k79_150_11 and k79_77_31)

18. L aspartate reversible transport via proton symport
   L-Aspartate [extracellular space] + H+ [extracellular space] -> L-Aspartate [cytosol] + H+ [cytosol]
   Genes: k79_112_33 or k79_122_37

19. Biotin ABC transporter
   ATP [cytosol] + Biotin [extracellular space] + H2O [cytosol] -> ADP [cytosol] + Biotin [cytosol] + H+ [cytosol] + Phosphate [cytosol]
   Genes: k79_133_57 and k79_63_58 and k79_63_59 and k79_63_60

20. Calcium efflux  via ABC system, EC 3.6.3.8
   ATP [cytosol] + Calcium [cytosol] + H2O [cytosol] -> ADP [cytosol] + Calcium [extracellular space] + H+ [cytosol] + Phosphate [cytosol]
   Genes: k79_153_8 or k79_162_9

21. Calcium transport inout via proton antiporter
   Calcium [cytosol] + H+ [extracellular space] -> Calcium [extracellular space] + H+ [cytosol]
   Genes: k79_122_52

22. Cadmium transport out via ABC system, EC 3.6.3.3, 3.6.3.46
   ATP [cytosol] + Cadmium [cytosol] + H2O [cytosol] -> ADP [cytosol] + Cadmium [extracellular space] + H+ [cytosol] + Phosphate [cytosol]
   Genes: k79_30_34 or k79_30_50

23. Cellobiose transport via ATP transporter
   ATP [cytosol] + Cellobiose [extracellular space] + H2O [cytosol] -> ADP [cytosol] + Cellobiose [cytosol] + H+ [cytosol] + Phosphate [cytosol]
   Genes: k79_59_19

24. Choline sulfate transport in via ABC system
   ATP [cytosol] + Choline sulfate [extracellular space] + H2O [cytosol] -> ADP [cytosol] + Choline sulfate [cytosol] + H+ [cytosol] + Phosphate [cytosol]
   Genes: k79_21_23 or k79_56_38

25. COAt
   CoA [extracellular space] <-> CoA [cytosol]

26. L-carnitine transport via ABC system
   ATP [cytosol] + L-Carnitine [extracellular space] + H2O [cytosol] -> ADP [cytosol] + L-Carnitine [cytosol] + H+ [cytosol] + Phosphate [cytosol]
   Genes: k79_21_23 or k79_56_38

27. L-cysteine transport via ABC system, EC 3.6.3.21
   ATP [cytosol] + L-Cysteine [extracellular space] + H2O [cytosol] -> ADP [cytosol] + L-Cysteine [cytosol] + H+ [cytosol] + Phosphate [cytosol]
   Genes: k79_129_3 or k79_150_10 or k79_35_6 or k79_43_9 or (k79_150_10 and k79_43_9)

28. Cytidine transport in via proton symport
   Cytidine [extracellular space] + H+ [extracellular space] -> Cytidine [cytosol] + H+ [cytosol]
   Genes: k79_24_21

29. Major Facilitator(MFS) TCDB:2.A.1.14.6
   Chloride [extracellular space] <-> Chloride [cytosol]
   Genes: k79_33_46

30. D-alanine transport via proton symport
   D-Alanine [extracellular space] + H+ [extracellular space] -> D-Alanine [cytosol] + H+ [cytosol]
   Genes: k79_126_1 or k79_153_26

31. Dodecanoate transport via proton symport
   Dodecanoate (n-C12:0) [periplasm] + H+ [periplasm] -> Dodecanoate (n-C12:0) [cytosol] + H+ [cytosol]

32. Dextrin transport in via proton symport
   Dextrin [extracellular space] + H+ [extracellular space] -> Dextrin [cytosol] + H+ [cytosol]

33. Diacetyl diffusion
   Diacetyl [cytosol] <-> Diacetyl [extracellular space]

34. Dipeptide transport via ABC system  ala asp
   Ala L asp L [extracellular space] + ATP [cytosol] + H2O [cytosol] -> ADP [cytosol] + Ala L asp L [cytosol] + H+ [cytosol] + Phosphate [cytosol]
   Genes: k79_34_9 and k79_63_41 and k79_63_42 and k79_63_43

35. Dipeptide transport via ABC system  gly glu
   ATP [cytosol] + Gly glu L [extracellular space] + H2O [cytosol] -> ADP [cytosol] + Gly glu L [cytosol] + H+ [cytosol] + Phosphate [cytosol]
   Genes: k79_34_9 and k79_63_41 and k79_63_42 and k79_63_43

36. Dipeptide transport via ABC system  met ala
   ATP [cytosol] + H2O [cytosol] + Met L ala L C8H16N2O3S [extracellular space] -> ADP [cytosol] + H+ [cytosol] + Met L ala L C8H16N2O3S [cytosol] + Phosphate [cytosol]
   Genes: k79_34_9 and k79_63_41 and k79_63_42 and k79_63_43

37. Dipeptide transport via ABC system  gly asp
   ATP [cytosol] + Gly asp L [extracellular space] + H2O [cytosol] -> ADP [cytosol] + Gly asp L [cytosol] + H+ [cytosol] + Phosphate [cytosol]
   Genes: k79_34_9 and k79_63_41 and k79_63_42 and k79_63_43

38. Dipeptide transport via ABC system  gly pro L
   ATP [cytosol] + Gly pro L C7H12N2O3 [extracellular space] + H2O [cytosol] -> ADP [cytosol] + Gly pro L C7H12N2O3 [cytosol] + H+ [cytosol] + Phosphate [cytosol]
   Genes: k79_34_9 and k79_63_41 and k79_63_42 and k79_63_43

39. Dipeptide transport via ABC system  cgly
   ATP [cytosol] + Cys Gly [extracellular space] + H2O [cytosol] -> ADP [cytosol] + Cys Gly [cytosol] + H+ [cytosol] + Phosphate [cytosol]
   Genes: k79_34_9 and k79_63_41 and k79_63_42 and k79_63_43

40. Dipeptide transport via ABC system  ala glu
   Ala L glu L [extracellular space] + ATP [cytosol] + H2O [cytosol] -> ADP [cytosol] + Ala L glu L [cytosol] + H+ [cytosol] + Phosphate [cytosol]
   Genes: k79_34_9 and k79_63_41 and k79_63_42 and k79_63_43

41. Dipeptide transport via ABC system  gly asn
   ATP [cytosol] + Gly asn L [extracellular space] + H2O [cytosol] -> ADP [cytosol] + Gly asn L [cytosol] + H+ [cytosol] + Phosphate [cytosol]
   Genes: k79_34_9 and k79_63_41 and k79_63_42 and k79_63_43

42. 5-Deoxy-D-ribose transport by diffusion
   5'-deoxyribose [cytosol] -> 5'-deoxyribose [extracellular space]

43. D-serine transport via proton symport
   H+ [extracellular space] + D-Serine [extracellular space] -> H+ [cytosol] + D-Serine [cytosol]
   Genes: k79_126_1

44. 1-deoxy-d-xyluose transport
   1-deoxy-D-xylulose [extracellular space] <-> 1-deoxy-D-xylulose [periplasm]

45. Iron (II) transport via ABC system
   ATP [cytosol] + Fe2+ [extracellular space] + H2O [cytosol] -> ADP [cytosol] + Fe2+ [cytosol] + H+ [cytosol] + Phosphate [cytosol]
   Genes: k79_112_9 or k79_134_38 or k79_134_39 or k79_134_40 or k79_134_41 or k79_20_23 or (k79_160_6 and k79_160_7) or (k79_20_22 and k79_20_23) or (k79_160_5 and k79_160_7 and k79_160_8) or (k79_160_6 and k79_160_7 and k79_160_8)

46. Iron transport from ferric-dicitrate via ABC system
   ATP [cytosol] + Fe(III)dicitrate [extracellular space] + H2O [cytosol] -> ADP [cytosol] + 2 Citrate [cytosol] + Iron (Fe3+) [cytosol] + H+ [cytosol] + Phosphate [cytosol]
   Genes: k79_160_5 and k79_160_7

47. Iron (III) transport via ABC system, EC 3.6.3.30
   ATP [cytosol] + Iron (Fe3+) [extracellular space] + H2O [cytosol] -> ADP [cytosol] + Iron (Fe3+) [cytosol] + H+ [cytosol] + Phosphate [cytosol]
   Genes: k79_119_47 or k79_119_8 or k79_119_9 or k79_70_12 or k79_84_24 or (k79_119_47 and k79_119_8) or (k79_119_47 and k79_70_12) or (k79_119_8 and k79_119_9) or (k79_119_9 and k79_70_12) or (k79_160_7 and k79_160_8)

48. Iron  III  dicitrate transport via ABC system
   ATP [cytosol] + 2 Citrate [extracellular space] + Iron (Fe3+) [extracellular space] + H2O [cytosol] -> ADP [cytosol] + 2 Citrate [cytosol] + Iron (Fe3+) [cytosol] + H+ [cytosol] + Phosphate [cytosol]
   Genes: k79_160_6 or (k79_119_8 and k79_119_9) or (k79_160_6 and k79_160_7)

49. Formate transport in via proton symport
   Formate [extracellular space] + H+ [extracellular space] -> Formate [cytosol] + H+ [cytosol]
   Genes: k79_113_23

50. D-fructose transport via PEP:Pyr PTS
   D-Fructose [extracellular space] + Phosphoenolpyruvate [cytosol] -> D-Fructose 1-phosphate [cytosol] + Pyruvate [cytosol]
   Genes: k79_162_30 or k79_88_16 or (k79_130_21 and k79_130_22) or (k79_153_67 and k79_153_69) or (k79_153_68 and k79_153_69) or (k79_153_68 and k79_55_6) or (k79_130_21 and k79_130_22 and k79_153_68) or (k79_130_21 and k79_130_22 and k79_153_69) or (k79_130_21 and k79_130_22 and k79_88_16) or (k79_153_67 and k79_153_68 and k79_153_69) or (k79_130_21 and k79_130_22 and k79_153_67 and k79_153_68 and k79_153_69)

51. Fumarate reversible transport via symport
   Fumarate [extracellular space] + H+ [extracellular space] -> Fumarate [cytosol] + H+ [cytosol]
   Genes: k79_112_33

52. Galactarate transport in via proton symport
   D Galactarate [extracellular space] + H+ [extracellular space] -> D Galactarate [cytosol] + H+ [cytosol]

53. Galactomannan transport via ABC system
   ATP [cytosol] + Galactomannan(n=4 repeat units mannose, alpha-1,4 man) [extracellular space] + H2O [cytosol] -> ADP [cytosol] + Galactomannan(n=4 repeat units mannose, alpha-1,4 man) [cytosol] + H+ [cytosol] + Phosphate [cytosol]
   Genes: k79_14_25 and k79_34_11 and k79_59_17 and k79_63_41 and k79_63_43

54. Galactomannan transport via ABC system
   ATP [cytosol] + Galactomannan(n=6 repeat units mannose, alpha-1,4 man) [extracellular space] + H2O [cytosol] -> ADP [cytosol] + Galactomannan(n=6 repeat units mannose, alpha-1,4 man) [cytosol] + H+ [cytosol] + Phosphate [cytosol]
   Genes: k79_14_25 and k79_34_11 and k79_59_17 and k79_63_41 and k79_63_43

55. Galactitol transport via PEP:Pyr PTS
   Galactitol [extracellular space] + Phosphoenolpyruvate [cytosol] -> Galactitol 1-phosphate [cytosol] + Pyruvate [cytosol]
   Genes: k79_130_21 and k79_130_22

56. D-galacturonate transport via proton symport, reversible
   D-Galacturonate [extracellular space] + H+ [extracellular space] -> D-Galacturonate [cytosol] + H+ [cytosol]
   Genes: k79_158_6

57. D-galactose transport via ABC system, EC 3.6.3.17
   ATP [cytosol] + D-Galactose [extracellular space] + H2O [cytosol] -> ADP [cytosol] + D-Galactose [cytosol] + H+ [cytosol] + Phosphate [cytosol]
   Genes: k79_28_1 and k79_28_2

58. D galactose transport in via proton symport
   D-Galactose [extracellular space] + H+ [extracellular space] -> D-Galactose [cytosol] + H+ [cytosol]
   Genes: k79_156_38

59. D-glucosamine transport via PEP:Pyr PTS
   D-Glucosamine [extracellular space] + Phosphoenolpyruvate [cytosol] -> D-Glucosamine 6-phosphate [cytosol] + Pyruvate [cytosol]
   Genes: k79_156_23 or k79_30_20 or (k79_130_21 and k79_130_22) or (k79_130_19 and k79_130_21 and k79_130_22)

60. Glucomannan transport via ABC system
   ATP [cytosol] + Glucomannan (n=4 repeat units, glc beta-1,4 man) [extracellular space] + H2O [cytosol] -> ADP [cytosol] + Glucomannan (n=4 repeat units, glc beta-1,4 man) [cytosol] + H+ [cytosol] + Phosphate [cytosol]
   Genes: k79_14_25 and k79_34_11 and k79_59_17 and k79_63_41 and k79_63_43

61. Glucomannan transport via ABC system
   ATP [cytosol] + Glucomannan (n=6 repeat units, glc beta-1,4 man) [extracellular space] + H2O [cytosol] -> ADP [cytosol] + Glucomannan (n=6 repeat units, glc beta-1,4 man) [cytosol] + H+ [cytosol] + Phosphate [cytosol]
   Genes: k79_14_25 and k79_34_11 and k79_59_17 and k79_63_41 and k79_63_43

62. D-gluconate transport via proton symport, reversible
   D-Gluconate [extracellular space] + H+ [extracellular space] -> D-Gluconate [cytosol] + H+ [cytosol]
   Genes: k79_4_5

63. D-glucuronate transport via proton symport, reversible
   D-Glucuronate [extracellular space] + H+ [extracellular space] -> D-Glucuronate [cytosol] + H+ [cytosol]
   Genes: k79_158_6

64. D-glucose transport via ABC system, EC 3.6.3.17
   ATP [cytosol] + D-Glucose [extracellular space] + H2O [cytosol] -> ADP [cytosol] + D-Glucose [cytosol] + H+ [cytosol] + Phosphate [cytosol]
   Genes: (k79_156_33 and k79_56_42) or (k79_156_34 and k79_35_3) or (k79_28_1 and k79_28_2) or (k79_156_32 and k79_156_33 and k79_156_34 and k79_35_3)

65. D-glucose transport via PEP:Pyr PTS
   D-Glucose [extracellular space] + Phosphoenolpyruvate [cytosol] -> D-Glucose 6-phosphate [cytosol] + Pyruvate [cytosol]
   Genes: k79_30_20 or (k79_130_19 and k79_130_20) or (k79_130_21 and k79_130_22) or (k79_130_19 and k79_130_21 and k79_130_22) or (k79_130_21 and k79_130_22 and k79_153_68) or (k79_130_21 and k79_130_22 and k79_153_69) or (k79_130_19 and k79_130_21 and k79_130_22 and k79_133_74)

66. L-glutamine transport via ABC system, EC 3.6.3.21
   ATP [cytosol] + L-Glutamine [extracellular space] + H2O [cytosol] -> ADP [cytosol] + L-Glutamine [cytosol] + H+ [cytosol] + Phosphate [cytosol]
   Genes: k79_129_3 or k79_150_10 or k79_21_20 or k79_35_6 or k79_43_9 or (k79_150_10 and k79_43_9) or (k79_35_6 and k79_43_9) or (k79_150_10 and k79_35_5 and k79_43_9) or (k79_132_17 and k79_132_18 and k79_132_19 and k79_132_20)

67. Glucan transport via ATP transporter
   ATP [cytosol] + Beta-1,3/1,4-glucan (Barley, n=6, Glc beta1->3,4 Glc) [extracellular space] + H2O [cytosol] -> ADP [cytosol] + Beta-1,3/1,4-glucan (Barley, n=6, Glc beta1->3,4 Glc) [cytosol] + H+ [cytosol] + Phosphate [cytosol]

68. Glucan transport via ATP transporter
   ATP [cytosol] + Beta-1,3/1,4-glucan (Barley, n=4, Glc beta1->3,4 Glc) [extracellular space] + H2O [cytosol] -> ADP [cytosol] + Beta-1,3/1,4-glucan (Barley, n=4, Glc beta1->3,4 Glc) [cytosol] + H+ [cytosol] + Phosphate [cytosol]

69. L-glutamate transport via ABC system, EC 3.6.3.21
   ATP [cytosol] + L-Glutamate [extracellular space] + H2O [cytosol] -> ADP [cytosol] + L-Glutamate [cytosol] + H+ [cytosol] + Phosphate [cytosol]
   Genes: k79_129_3 or k79_150_10 or k79_35_6 or k79_43_9 or (k79_35_5 and k79_35_6) or (k79_35_6 and k79_43_9) or (k79_132_20 and k79_150_11 and k79_77_31)

70. L glutamate transport via proton symport  reversible
   L-Glutamate [extracellular space] + H+ [extracellular space] -> L-Glutamate [cytosol] + H+ [cytosol]
   Genes: k79_112_33 or k79_122_37

71. Na+/glutamate symport
   L-Glutamate [extracellular space] + Sodium [extracellular space] -> L-Glutamate [cytosol] + Sodium [cytosol]
   Genes: k79_112_33 or k79_122_37

72. Glycine betaine transport via ABC system
   ATP [cytosol] + Glycine betaine [extracellular space] + H2O [cytosol] -> ADP [cytosol] + Glycine betaine [cytosol] + H+ [cytosol] + Phosphate [cytosol]
   Genes: k79_122_9 or k79_56_38 or k79_57_13 or k79_68_44 or (k79_56_38 and k79_70_14)

73. Sn-Glycerol 3-phosphate transport via ABC system, EC 3.6.3.20
   ATP [cytosol] + Glycerol 3-phosphate [extracellular space] + H2O [cytosol] -> ADP [cytosol] + Glycerol 3-phosphate [cytosol] + H+ [cytosol] + Phosphate [cytosol]
   Genes: (k79_116_19 and k79_116_20 and k79_153_4) or (k79_116_20 and k79_35_3 and k79_56_41)

74. Glycine transport via ABC system
   ATP [cytosol] + Glycine [periplasm] + H2O [cytosol] -> ADP [cytosol] + Glycine [cytosol] + H+ [cytosol] + Phosphate [cytosol]
   Genes: k79_68_31 or (k79_150_11 and k79_35_6)

75. Glutathione transport
   ATP [cytosol] + Reduced glutathione [extracellular space] + H2O [cytosol] -> ADP [cytosol] + Reduced glutathione [cytosol] + H+ [cytosol] + Phosphate [cytosol]
   Genes: (k79_150_10 and k79_43_9) or (k79_35_6 and k79_43_9) or (k79_59_20 and k79_63_40) or (k79_59_20 and k79_59_21 and k79_78_3) or (k79_59_21 and k79_63_42 and k79_78_3) or (k79_59_19 and k79_59_20 and k79_59_21 and k79_78_3) or (k79_59_19 and k79_59_21 and k79_63_42 and k79_78_3) or (k79_59_20 and k79_59_21 and k79_63_41 and k79_78_3) or (k79_59_21 and k79_63_41 and k79_63_42 and k79_78_3)

76. H2s transport (diffusion)
   Hydrogen sulfide [cytosol] <-> Hydrogen sulfide [extracellular space]
   Genes: none (spontaneous)

77. Bicarbonate transport via ABC
   ATP [cytosol] + H2O [cytosol] + Bicarbonate [extracellular space] -> ADP [cytosol] + H+ [cytosol] + Bicarbonate [cytosol] + Phosphate [cytosol]
   Genes: k79_56_38

78. Heme transport via ABC system, EC 3.6.3.41
   ATP [cytosol] + H2O [cytosol] + Protoheme [extracellular space] -> ADP [cytosol] + H+ [cytosol] + Protoheme [cytosol] + Phosphate [cytosol]
   Genes: k79_119_47 or (k79_160_6 and k79_160_7)

79. Hexanesulfonate transport via ABC system
   ATP [cytosol] + H2O [cytosol] + Hexanesulfonate [extracellular space] -> ADP [cytosol] + H+ [cytosol] + Hexanesulfonate [cytosol] + Phosphate [cytosol]
   Genes: k79_57_13

80. Mercury transport
   Mercury charged 2 [extracellular space] <-> Mercury charged 2 [cytosol]
   Genes: k79_30_33

81. L-histidine transport via ABC system, EC 3.6.3.21
   ATP [cytosol] + H2O [cytosol] + L-Histidine [extracellular space] -> ADP [cytosol] + H+ [cytosol] + L-Histidine [cytosol] + Phosphate [cytosol]
   Genes: k79_129_3 or k79_150_10 or k79_35_6 or k79_43_9

82. Hydroxymethl pyrimidine phosphate ABC transport
   4-Amino-5-hydroxymethyl-2-methylpyrimidine [extracellular space] + ATP [cytosol] + H2O [cytosol] -> 4-Amino-5-hydroxymethyl-2-methylpyrimidine [cytosol] + ADP [cytosol] + H+ [cytosol] + Phosphate [cytosol]
   Genes: k79_99_2 or (k79_99_1 and k79_99_2)

83. Hydroquinone transport inout via proton symport
   H+ [extracellular space] + Hydroquinone [extracellular space] <-> H+ [cytosol] + Hydroquinone [cytosol]

84. Indoleacetaldehyde transport  extracellular
   Indole 3 acetaldehyde [cytosol] <-> Indole 3 acetaldehyde [extracellular space]

85. L-isoleucine transport via ABC system
   ATP [cytosol] + H2O [cytosol] + L-Isoleucine [extracellular space] -> ADP [cytosol] + H+ [cytosol] + L-Isoleucine [cytosol] + Phosphate [cytosol]
   Genes: k79_129_3 or k79_150_10 or k79_35_6 or k79_43_9 or (k79_102_33 and k79_90_26)

86. L isoleucine reversible transport via proton symport
   H+ [extracellular space] + L-Isoleucine [extracellular space] -> H+ [cytosol] + L-Isoleucine [cytosol]
   Genes: k79_24_49

87. Myo-Inositol transport (transport mechanism unknown - evidence from biolog data)
   Myo-Inositol [extracellular space] <-> Myo-Inositol [cytosol]

88. Inositol transport in via ABC transport
   ATP [cytosol] + H2O [cytosol] + Myo-Inositol [extracellular space] -> ADP [cytosol] + H+ [cytosol] + Myo-Inositol [cytosol] + Phosphate [cytosol]
   Genes: k79_153_5 and k79_56_40

89. Inosine transport in via proton symport
   H+ [extracellular space] + Inosine [extracellular space] -> H+ [cytosol] + Inosine [cytosol]
   Genes: k79_24_21

90. Lactose transport via ABC system (import)
   ATP [cytosol] + H2O [cytosol] + Lactose [extracellular space] -> ADP [cytosol] + H+ [cytosol] + Lactose [cytosol] + Phosphate [cytosol]
   Genes: k79_14_24 or (k79_156_33 and k79_56_42) or (k79_93_39 and k79_93_40)

91. Cysteate transport via ABC system
   L-Cysteate [extracellular space] + ATP [cytosol] + H2O [cytosol] -> L-Cysteate [cytosol] + ADP [cytosol] + H+ [cytosol] + Phosphate [cytosol]
   Genes: k79_57_13

92. L-leucine transport via ABC system
   ATP [cytosol] + H2O [cytosol] + L-Leucine [extracellular space] -> ADP [cytosol] + H+ [cytosol] + L-Leucine [cytosol] + Phosphate [cytosol]
   Genes: k79_129_3 or k79_150_10 or k79_35_6 or k79_43_9 or (k79_102_33 and k79_90_26)

93. L-leucine transport in via sodium symport
   L-Leucine [periplasm] + Sodium [periplasm] <-> L-Leucine [cytosol] + Sodium [cytosol]
   Genes: k79_24_49

Subsystem: Transport